Benzoate degradation in Escherichia coli O104 H4 str Ec11 9450
Subsystem of AGORA2 Escherichia coli O104 H4 str Ec11 9450, a genome-scale metabolic model of Escherichia coli O104 H4 str Ec11 9450, version 2.01. It holds 3 reactions and 2 genes.

reaction | equation | compartment | EC | gene rule | PMID
3OXCOAT: 3-oxoadipyl-CoA thiolase | CoA + 3-Oxoadipyl-CoA -> Acetyl-CoA + Succinyl-CoA | cytosol | 2.3.1.174 | - | -
BZDIOLDH: 1,2-dihydrodihydroxybenzoate dehydrogenase | cis-1,2-dihydroxycyclohexa-3,5-diene-1-carboxylate + NAD+ -> Catechol + CO2 + H+ + NADH | cytosol | 1.3.1.25 | WP_000347664.1 | -
BZLFCL: benzoylformate carboxy-lyase | Benzoylformate + H+ <-> Benzaldehyde + CO2 | cytosol | - | MO3_RS21470 | -